# Metabolic pathways - Natrinema longum (part 4 of 5)
KEGG pathway hlo01100
Organism: Natrinema longum (Prokaryotes > Archaea > Methanobacteriota > Natrinema)
Derived from the reference map by orthology, which does not show that the pathway is active here.

Further reactions:
- Glutaryl-CoA <=> Crotonoyl-CoA. Glutaryl-CoA + Electron-transferring flavoprotein <=> Crotonoyl-CoA + Reduced electron-transferring flavoprotein + CO2 (R02488, EC 1.3.8.6). Catalysed by glutaryl-CoA dehydrogenase: J0X27_05270, J0X27_08040.
- alpha-D-Glucose 6-phosphate <=> beta-D-Glucose 6-phosphate (R02739, EC 5.3.1.9). Catalysed by glucose-6-phosphate isomerase: J0X27_06725.
- L-Glutamate <=> L-Glutamyl-tRNA(Glu). tRNA(Glu) + L-Glutamate + ATP <=> L-Glutamyl-tRNA(Glu) + Diphosphate + AMP (R05578, EC 6.1.1.17). Catalysed by glutamyl-tRNA synthetase: J0X27_14690.
- 2-Phosphoglycolate <=> Glycolate. 2-Phosphoglycolate + H2O <=> Glycolate + Orthophosphate (R01334, EC 3.1.3.18). Catalysed by phosphoglycolate phosphatase: J0X27_02950, J0X27_07130, J0X27_08290; phosphoglycolate phosphatase: J0X27_11585.
- Glyoxylate + L-Glutamate <=> 2-Oxoglutarate + Glycine. Glycine + 2-Oxoglutarate <=> Glyoxylate + L-Glutamate (R00372, EC 2.6.1.44). Catalysed by alanine-glyoxylate transaminase / serine-glyoxylate transaminase / serine-pyruvate transaminase: J0X27_00870.
- Glyoxylate <=> Glycine. L-Alanine + Glyoxylate <=> Pyruvate + Glycine (R00369, EC 2.6.1.44). Catalysed by alanine-glyoxylate transaminase / serine-glyoxylate transaminase / serine-pyruvate transaminase: J0X27_00870.
- 3-Ketoglutaryl-[acp] methyl ester <=> 3-Hydroxyglutaryl-[acp] methyl ester. 3-Ketoglutaryl-[acp] methyl ester + NADPH + H+ <=> 3-Hydroxyglutaryl-[acp] methyl ester + NADP+ (R10116, EC 1.1.1.100). Catalysed by 3-oxoacyl-[acyl-carrier protein] reductase: J0X27_01885, J0X27_06540, J0X27_08230, J0X27_13270, J0X27_16575, J0X27_17190.
- 3-Ketopimeloyl-[acp] methyl ester <=> 3-Hydroxypimeloyl-[acp] methyl ester. 3-Ketopimeloyl-[acp] methyl ester + NADPH + H+ <=> 3-Hydroxypimeloyl-[acp] methyl ester + NADP+ (R10120, EC 1.1.1.100). Catalysed by 3-oxoacyl-[acyl-carrier protein] reductase: J0X27_01885, J0X27_06540, J0X27_08230, J0X27_13270, J0X27_16575, J0X27_17190.
- Uridine <=> alpha-D-Ribose 1-phosphate. Uridine + Orthophosphate <=> Uracil + alpha-D-Ribose 1-phosphate (R01876, EC 2.4.2.3). Catalysed by uridine phosphorylase: J0X27_01840.
- Guanosine <=> alpha-D-Ribose 1-phosphate. Guanosine + Orthophosphate <=> Guanine + alpha-D-Ribose 1-phosphate (R02147, EC 2.4.2.15). Catalysed by guanosine phosphorylase: J0X27_12280.
- alpha-D-Ribose 1-phosphate <=> D-Ribose 1,5-bisphosphate. alpha-D-Ribose 1-phosphate + ATP <=> D-Ribose 1,5-bisphosphate + ADP (R13089, EC 2.7.1.239). Catalysed by alpha-D-ribose-1-phosphate 5-kinase (ATP): J0X27_12270.
- D-Ribose 1,5-bisphosphate <=> D-Ribulose 1,5-bisphosphate (R10555, EC 5.3.1.29). Catalysed by ribose 1,5-bisphosphate isomerase: J0X27_12180.
- Adenylyl-[sulfur-carrier protein] <=> Thiocarboxy-[sulfur-carrier protein]. [Enzyme]-S-sulfanylcysteine + Adenylyl-[sulfur-carrier protein] + Reduced acceptor <=> AMP + Thiocarboxy-[sulfur-carrier protein] + [Enzyme]-cysteine + Acceptor (R07461, EC 2.8.1.4). Catalysed by tRNA uracil 4-sulfurtransferase: J0X27_15710.
- UDP-glucose <=> UDP-glucuronate. UDP-glucose + H2O + 2 NAD+ <=> UDP-glucuronate + 2 NADH + 2 H+ (R00286, EC 1.1.1.22). Catalysed by UDPglucose 6-dehydrogenase: J0X27_11685.
- (3S)-3-Hydroxyadipyl-CoA <=> 3-Oxoadipyl-CoA. (3S)-3-Hydroxyadipyl-CoA + NAD+ <=> 3-Oxoadipyl-CoA + NADH + H+ (R06941, EC 1.1.1.157). Catalysed by 3-hydroxybutyryl-CoA dehydrogenase: J0X27_08070, J0X27_16560.
- 3-Oxoadipyl-CoA <=> Succinyl-CoA. Succinyl-CoA + Acetyl-CoA <=> CoA + 3-Oxoadipyl-CoA (R00829, EC 2.3.1.16). Catalysed by acetyl-CoA acyltransferase: J0X27_08065, J0X27_08175, J0X27_08390, J0X27_16800.
- L-Leucine <=> 4-Methyl-2-oxopentanoate. L-Leucine + 2-Oxoglutarate <=> 4-Methyl-2-oxopentanoate + L-Glutamate (R01090, EC 2.6.1.42). Catalysed by branched-chain amino acid aminotransferase: J0X27_01685, J0X27_11365, J0X27_11380.
- 4-Methyl-2-oxopentanoate + Thiamin diphosphate <=> 3-Methyl-1-hydroxybutyl-ThPP + CO2 (R07601, EC 1.2.4.4). Catalysed by 2-oxoisovalerate dehydrogenase E1 component: pdhA (J0X27_13455).
- 3-Methyl-1-hydroxybutyl-ThPP + Enzyme N6-(lipoyl)lysine <=> [Dihydrolipoyllysine-residue (2-methylpropanoyl)transferase] S-(3-methylbutanoyl)dihydrolipoyllysine + Thiamin diphosphate (R07602, EC 1.2.4.4). Catalysed by 2-oxoisovalerate dehydrogenase E1 component: pdhA.
- 3-Methylbutanoyl-CoA <=> 3-Methylcrotonyl-CoA. 3-Methylbutanoyl-CoA + FAD <=> 3-Methylcrotonyl-CoA + FADH2 (R04095, EC 1.3.8.7). Catalysed by acyl-CoA dehydrogenase: J0X27_08160, J0X27_08180, J0X27_08270, J0X27_15280.
- Oxaloacetate <=> L-Aspartate. L-Aspartate + 2-Oxoglutarate <=> Oxaloacetate + L-Glutamate (R00355, EC 2.6.1.1). Catalysed by aspartate aminotransferase: J0X27_01190, J0X27_03505.
- 5-Formyl-5,6,7,8-tetrahydromethanopterin <=> 5,10-Methenyltetrahydromethanopterin. 5,10-Methenyltetrahydromethanopterin + H2O <=> 5-Formyl-5,6,7,8-tetrahydromethanopterin + H+ (R03464, EC 3.5.4.27). Catalysed by methenyltetrahydromethanopterin cyclohydrolase: J0X27_04755.
- 5,10-Methylenetetrahydromethanopterin <=> 5-Methyl-5,6,7,8-tetrahydromethanopterin. 5,10-Methylenetetrahydromethanopterin + Reduced coenzyme F420 <=> 5-Methyl-5,6,7,8-tetrahydromethanopterin + Coenzyme F420 (R04464, EC 1.5.98.2). Catalysed by 5,10-methylenetetrahydromethanopterin reductase: J0X27_12155.
- N-Acetyl-L-citrulline <=> L-Citrulline. N-Acetyl-L-citrulline + H2O <=> Acetate + L-Citrulline (R09107, EC 3.5.1.16). Catalysed by acetylornithine deacetylase: J0X27_12445.
- Indoleglycerol phosphate <=> Indole. Indoleglycerol phosphate <=> Indole + D-Glyceraldehyde 3-phosphate (R02340, EC 4.2.1.20). Catalysed by tryptophan synthase alpha chain: J0X27_10765; tryptophan synthase beta chain: trpB.
- 7,8-Dihydroneopterin 3'-triphosphate <=> 6-Carboxy-5,6,7,8-tetrahydropterin. 7,8-Dihydroneopterin 3'-triphosphate + H2O <=> 6-Carboxy-5,6,7,8-tetrahydropterin + Acetaldehyde + Triphosphate (R09959, EC 4.1.2.50). Catalysed by 6-pyruvoyltetrahydropterin/6-carboxytetrahydropterin synthase: J0X27_03620, J0X27_15190.
- 6-Carboxy-5,6,7,8-tetrahydropterin <=> 7-Carboxy-7-carbaguanine. 6-Carboxy-5,6,7,8-tetrahydropterin <=> 7-Carboxy-7-carbaguanine + Ammonia (R10002, EC 4.3.99.3). Catalysed by 7-carboxy-7-deazaguanine synthase: J0X27_15195.
- 7-Carboxy-7-carbaguanine <=> 7-Cyano-7-carbaguanine. 2 ATP + Ammonia + 7-Carboxy-7-carbaguanine <=> 2 AMP + 2 Diphosphate + 7-Cyano-7-carbaguanine (R09978, EC 6.3.4.20). Catalysed by 7-cyano-7-deazaguanine synthase: queC (J0X27_15200).
- Acetate <=> Acetyl-CoA. ATP + Acetate + CoA <=> AMP + Diphosphate + Acetyl-CoA (R00235, EC 6.2.1.1). Catalysed by acetyl-CoA synthetase: J0X27_01045, J0X27_01440, acs (J0X27_15225), acs (J0X27_15235).
- IMP <=> Inosine. IMP + H2O <=> Inosine + Orthophosphate (R01126, EC 3.1.3.5). Catalysed by 5'/3'-nucleotidase: surE (J0X27_03230), surE (J0X27_16875).
- AMP <=> Adenosine. AMP + H2O <=> Adenosine + Orthophosphate (R00183, EC 3.1.3.5). Catalysed by 5'/3'-nucleotidase: surE.
- 2-trans,6-trans-Farnesal <=> Farnesoic acid. 2-trans,6-trans-Farnesal + NAD+ + H2O <=> Farnesoic acid + NADH + H+ (R08146, EC 1.2.1.3). Catalysed by aldehyde dehydrogenase (NAD+): J0X27_00170, J0X27_08345, J0X27_08370, J0X27_08495, J0X27_15135.
- 7,8-Diaminononanoate <=> Dethiobiotin. ATP + 7,8-Diaminononanoate + CO2 <=> ADP + Orthophosphate + Dethiobiotin (R03182, EC 6.3.3.3). Catalysed by dethiobiotin synthetase: bioD.
- (S)-Allantoin <=> Allantoate. (S)-Allantoin + H2O <=> Allantoate (R02425, EC 3.5.2.5). Catalysed by allantoinase: allB (J0X27_05840).
- L-Threonine <=> 2-Oxobutanoate. L-Threonine <=> 2-Oxobutanoate + Ammonia (R00996, EC 4.3.1.19). Catalysed by threonine dehydratase: J0X27_13530, J0X27_13685, J0X27_14930.
- 7,8-Dihydroneopterin 3'-triphosphate <=> 6-Pyruvoyltetrahydropterin. 7,8-Dihydroneopterin 3'-triphosphate <=> 6-Pyruvoyltetrahydropterin + Triphosphate (R04286, EC 4.2.3.12). Catalysed by 6-pyruvoyltetrahydropterin/6-carboxytetrahydropterin synthase: J0X27_03620, J0X27_15190.
- L-Tyrosine <=> Tyramine. L-Tyrosine <=> Tyramine + CO2 (R00736, EC 4.1.1.25). Catalysed by tyrosine decarboxylase / aspartate 1-decarboxylase: mfnA (J0X27_12215).
- Ammonia <=> L-Glutamine. ATP + L-Glutamate + Ammonia <=> ADP + Orthophosphate + L-Glutamine (R00253, EC 6.3.1.2). Catalysed by glutamine synthetase: glnA (J0X27_06870), glnA (J0X27_13950).
- Very-long-chain acyl-CoA <=> Very-long-chain alpha-carboxyacyl-CoA. ATP + Very-long-chain acyl-CoA + HCO3- <=> ADP + Orthophosphate + Very-long-chain alpha-carboxyacyl-CoA (R13256, EC 6.4.1.-). Catalysed by acetyl-CoA/propionyl-CoA/long-chain acyl-CoA carboxylase, biotin carboxylase, biotin carboxyl carrier protein: J0X27_02840.
- (2R)-O-Phospho-3-sulfolactate <=> (2R)-3-Sulfolactate. (2R)-O-Phospho-3-sulfolactate + H2O <=> (2R)-3-Sulfolactate + Orthophosphate (R05789, EC 3.1.3.71). Catalysed by 2-phosphosulfolactate phosphatase: J0X27_08595.
- (2R)-3-Sulfolactate <=> 3-Sulfopyruvate. (2R)-3-Sulfolactate + NAD+ <=> 3-Sulfopyruvate + NADH + H+ (R07136, EC 1.1.1.37). Catalysed by malate dehydrogenase: J0X27_08955.
- N-Acetylornithine <=> L-Ornithine. N-Acetylornithine + H2O <=> Acetate + L-Ornithine (R00669, EC 3.5.1.16). Catalysed by acetylornithine deacetylase: J0X27_12445.
- L-Arginine <=> L-Ornithine + Urea. L-Arginine + H2O <=> L-Ornithine + Urea (R00551, EC 3.5.3.1). Catalysed by arginase: rocF (J0X27_14895).
- D-Glyceraldehyde <=> D-Glycerate. D-Glyceraldehyde + H2O + Oxidized ferredoxin <=> D-Glycerate + H+ + Reduced ferredoxin (R08571, EC 1.2.7.5). Catalysed by aldehyde:ferredoxin oxidoreductase: J0X27_01110, J0X27_07500, J0X27_08405.
- L-Aspartate 4-semialdehyde <=> L-2,4-Diaminobutanoate. L-Glutamate + L-Aspartate 4-semialdehyde <=> 2-Oxoglutarate + L-2,4-Diaminobutanoate (R06977, EC 2.6.1.76). Catalysed by diaminobutyrate-2-oxoglutarate transaminase: J0X27_05265, J0X27_13590.
- L-Aspartate <=> beta-Alanine. L-Aspartate <=> beta-Alanine + CO2 (R00489, EC 4.1.1.11). Catalysed by tyrosine decarboxylase / aspartate 1-decarboxylase: mfnA.
- 2-Hydroxycyclohexane-1-carbonyl-CoA <=> 2-Oxocyclohexane-1-carbonyl-CoA. 2-Hydroxycyclohexane-1-carbonyl-CoA + NAD+ <=> 2-Oxocyclohexane-1-carbonyl-CoA + NADH + H+ (R05582, EC 1.1.1.-). Catalysed by 2-hydroxycyclohexanecarboxyl-CoA dehydrogenase: J0X27_08170.
- Acetoacetate <=> (R)-3-Hydroxybutanoate. (R)-3-Hydroxybutanoate + NAD+ <=> Acetoacetate + NADH + H+ (R01361, EC 1.1.1.30). Catalysed by 3-hydroxybutyrate dehydrogenase: J0X27_00625.
- L-Serine <=> Pyruvate. L-Serine <=> Pyruvate + Ammonia (R00220, EC 4.3.1.19). Catalysed by threonine dehydratase: J0X27_13530, J0X27_13685, J0X27_14930.
- 3-Aminopropanal <=> beta-Alanine. 3-Aminopropanal + NAD+ + H2O <=> beta-Alanine + NADH + H+ (R00904, EC 1.2.1.3). Catalysed by aldehyde dehydrogenase (NAD+): J0X27_00170, J0X27_08345, J0X27_08370, J0X27_08495, J0X27_15135.
- D-Glucose 1-phosphate <=> dTDP-glucose. dTTP + D-Glucose 1-phosphate <=> Diphosphate + dTDP-glucose (R02328, EC 2.7.7.24). Catalysed by glucose-1-phosphate thymidylyltransferase: J0X27_01985, J0X27_10665, J0X27_11680; UDP-N-acetylglucosamine diphosphorylase / glucose-1-phosphate thymidylyltransferase / UDP-N-acetylgalactosamine diphosphorylase / glucosamine-1-phosphate N-acetyltransferase / galactosamine-1-phosphate N-acetyltransferase: J0X27_15140.
- L-Glutamate + L-Cysteine <=> gamma-L-Glutamyl-L-cysteine. ATP + L-Glutamate + L-Cysteine <=> ADP + Orthophosphate + gamma-L-Glutamyl-L-cysteine (R00894, EC 6.3.2.2). Catalysed by glutamate---cysteine ligase / carboxylate-amine ligase: J0X27_17085.
- UDP-N-acetyl-alpha-D-glucosamine <=> UDP-N-acetyl-2-amino-2-deoxy-D-glucuronate. UDP-N-acetyl-alpha-D-glucosamine + 2 NAD+ + H2O <=> UDP-N-acetyl-2-amino-2-deoxy-D-glucuronate + 2 NADH + 2 H+ (R00421, EC 1.1.1.136). Catalysed by UDP-N-acetyl-D-glucosamine dehydrogenase: J0X27_01920.
- 1D-myo-Inositol 3-phosphate <=> myo-Inositol. 1D-myo-Inositol 3-phosphate + H2O <=> myo-Inositol + Orthophosphate (R01187, EC 3.1.3.25). Catalysed by myo-inositol-1(or 4)-monophosphatase: J0X27_07985, J0X27_17125.
- N4-Acetylaminobutanal <=> 4-Acetamidobutanoate. N4-Acetylaminobutanal + NAD+ + H2O <=> 4-Acetamidobutanoate + NADH + H+ (R05050, EC 1.2.1.3). Catalysed by aldehyde dehydrogenase (NAD+): J0X27_00170, J0X27_08345, J0X27_08370, J0X27_08495, J0X27_15135.
- (S)-Malate <=> Pyruvate + CO2. (S)-Malate + NADP+ <=> Pyruvate + CO2 + NADPH + H+ (R00216, EC 1.1.1.40). Catalysed by malate dehydrogenase (oxaloacetate-decarboxylating)(NADP+): J0X27_01765, J0X27_17450.
- 3'-Phosphoadenylyl sulfate <=> Sulfite. Thioredoxin + 3'-Phosphoadenylyl sulfate <=> Thioredoxin disulfide + Sulfite + Adenosine 3',5'-bisphosphate (R02021, EC 1.8.4.8). Catalysed by phosphoadenosine phosphosulfate reductase: J0X27_17195.
- UDP-alpha-D-galactose <=> UDP-glucose. UDP-glucose <=> UDP-alpha-D-galactose (R00291, EC 5.1.3.2). Catalysed by UDP-glucose 4-epimerase: J0X27_05615, J0X27_13025, J0X27_14945.
- 2,5-Dioxopentanoate <=> 2-Oxoglutarate. 2,5-Dioxopentanoate + NADP+ + H2O <=> 2-Oxoglutarate + NADPH + H+ (R00264, EC 1.2.1.3). Catalysed by aldehyde dehydrogenase (NAD+): J0X27_00170, J0X27_08345, J0X27_08370, J0X27_08495, J0X27_15135.
- GMP <=> Guanosine. GMP + H2O <=> Guanosine + Orthophosphate (R01227, EC 3.1.3.5). Catalysed by 5'/3'-nucleotidase: surE.
- Ectoine <=> N(alpha)-Acetyl-L-2,4-diaminobutyrate. Ectoine + H2O <=> N(alpha)-Acetyl-L-2,4-diaminobutyrate (R09800, EC 3.5.4.44). Catalysed by ectoine hydrolase: J0X27_13500.
- alpha-D-Glucose 6-phosphate <=> D-Glucose 1-phosphate. D-Glucose 1-phosphate <=> alpha-D-Glucose 6-phosphate (R00959, EC 5.4.2.2). Catalysed by phosphomannomutase / phosphoglucomutase: glmM.
- Phosphatidylserine <=> Phosphatidylethanolamine. Phosphatidylserine <=> Phosphatidylethanolamine + CO2 (R02055, EC 4.1.1.65). Catalysed by phosphatidylserine decarboxylase: J0X27_12735.
- Dihydrolipoylprotein <=> Enzyme N6-(dihydrolipoyl)lysine. Dihydrolipoylprotein + Lipoyl-carrier protein E2 <=> Glycine cleavage system H + Enzyme N6-(dihydrolipoyl)lysine (R12432, EC 2.3.1.204). Catalysed by lipoyl-[GcvH]:protein N-lipoyltransferase: J0X27_10485.
- L-Arogenate <=> L-Phenylalanine. L-Arogenate <=> L-Phenylalanine + H2O + CO2 (R00691, EC 4.2.1.51). Catalysed by prephenate dehydratase: pheA.
- D-Glucose 1-phosphate <=> D-Glucose 6-phosphate (R08639, EC 5.4.2.2). Catalysed by phosphomannomutase / phosphoglucomutase: glmM.
- Hexadecanoic acid <=> Palmitoyl-CoA. ATP + Hexadecanoic acid + CoA <=> AMP + Palmitoyl-CoA + Diphosphate (R01280, EC 6.2.1.3). Catalysed by long-chain-fatty-acid---CoA ligase: J0X27_00780, J0X27_02205, J0X27_08055, J0X27_08225, J0X27_08250, J0X27_08420, J0X27_15400, J0X27_17090.
- Ubiquinone + NADH + H+ => Ubiquinol + NAD+. Ubiquinone + NADH + H+ + 4 H+ <=> Ubiquinol + NAD+ + 4 H+ (R11945, EC 7.1.1.2). Catalysed by NADH-quinone oxidoreductase subunit A: J0X27_03460; NADH-quinone oxidoreductase subunit B: J0X27_03455; NADH-quinone oxidoreductase subunit H: J0X27_03445; NADH-quinone oxidoreductase subunit I: J0X27_03440; NADH-quinone oxidoreductase subunit J: J0X27_03430, J0X27_03435; NADH-quinone oxidoreductase subunit K: nuoK (J0X27_03425); NADH-quinone oxidoreductase subunit L: nuoL (J0X27_03420); NADH-quinone oxidoreductase subunit M: J0X27_03415; NADH-quinone oxidoreductase subunit N: J0X27_03410; NADH-quinone oxidoreductase subunit C/D: J0X27_03450, J0X27_05480, J0X27_13650.
- D-Ribose 5-phosphate <=> 5-Phospho-alpha-D-ribose 1-diphosphate. ATP + D-Ribose 5-phosphate <=> AMP + 5-Phospho-alpha-D-ribose 1-diphosphate (R01049, EC 2.7.6.1). Catalysed by ribose-phosphate pyrophosphokinase: J0X27_09555.
- (Glc)3 (GlcNAc)2 (Man)9 (PP-Dol)1 + Protein asparagine <=> Dolichyl diphosphate + (Glc)3 (GlcNAc)2 (Man)9 (Asn)1. Protein asparagine + G00008 <=> Dolichyl diphosphate + G00009 (R05976, EC 2.4.99.18). Catalysed by dolichyl-diphosphooligosaccharide---protein glycosyltransferase: J0X27_01970.
- D-Ribose 5-phosphate + D-Glyceraldehyde 3-phosphate + L-Glutamine <=> Pyridoxal phosphate. D-Ribose 5-phosphate + D-Glyceraldehyde 3-phosphate + L-Glutamine <=> Pyridoxal phosphate + L-Glutamate + 3 H2O + Orthophosphate (R10089, EC 4.3.3.6). Catalysed by pyridoxal 5'-phosphate synthase pdxS subunit: pdxS (J0X27_06990); pyridoxal 5'-phosphate synthase pdxT subunit: pdxT (J0X27_09915).
- 2-Oxoadipate <=> Glutaryl-CoA. 2-Oxoadipate + CoA + NAD+ <=> Glutaryl-CoA + CO2 + NADH + H+ (R01933, EC 1.2.1.-). Catalysed by dihydrolipoyl dehydrogenase: lpdA.
- 3-Oxostearoyl-[acp] <=> (3R)-3-Hydroxyoctadecanoyl-[acyl-carrier protein]. 3-Oxostearoyl-[acp] + NADPH + H+ <=> (3R)-3-Hydroxyoctadecanoyl-[acyl-carrier protein] + NADP+ (R07763, EC 1.1.1.100). Catalysed by 3-oxoacyl-[acyl-carrier protein] reductase: J0X27_01885, J0X27_06540, J0X27_08230, J0X27_13270, J0X27_16575, J0X27_17190.
- Octanoic acid <=> [Lipoyl-carrier protein E2]-N6-octanoyl-L-lysine. ATP + Octanoic acid + Lipoyl-carrier protein E2 <=> [Lipoyl-carrier protein E2]-N6-octanoyl-L-lysine + AMP + Diphosphate (R12429, EC 6.3.1.20). Catalysed by lipoate---protein ligase: J0X27_13430.
- Retinol <=> Retinal. Retinol + NAD+ <=> Retinal + NADH + H+ (R02124, EC 1.1.1.1). Catalysed by alcohol dehydrogenase, propanol-preferring: J0X27_08690, J0X27_17445.
- Acetoacetyl-CoA <=> (S)-3-Hydroxybutanoyl-CoA. (S)-3-Hydroxybutanoyl-CoA + NADP+ <=> Acetoacetyl-CoA + NADPH + H+ (R01976, EC 1.1.1.157). Catalysed by 3-hydroxybutyryl-CoA dehydrogenase: J0X27_08070, J0X27_16560.
- (R)-3-Hydroxybutanoyl-CoA <=> Poly-beta-hydroxybutyrate. n (R)-3-Hydroxybutanoyl-CoA <=> Poly-beta-hydroxybutyrate + n CoA (R04254, EC 2.3.1.304). Catalysed by poly[(R)-3-hydroxyalkanoate] polymerase subunit PhaC: phaC (J0X27_01880); poly[(R)-3-hydroxyalkanoate] polymerase subunit PhaE: J0X27_01875.
- 3-Oxopropanoate <=> beta-Alanine. beta-Alanine + 2-Oxoglutarate <=> 3-Oxopropanoate + L-Glutamate (R00908, EC 2.6.1.19). Catalysed by 4-aminobutyrate aminotransferase: J0X27_13540.
- Propanoyl-CoA <=> 2-Methylacetoacetyl-CoA. Propanoyl-CoA + Acetyl-CoA <=> CoA + 2-Methylacetoacetyl-CoA (R00927, EC 2.3.1.16). Catalysed by acetyl-CoA acyltransferase: J0X27_08065, J0X27_08175, J0X27_08390, J0X27_16800.
- L-Glutamate <=> L-Glutamine. L-Glutamine + H2O <=> L-Glutamate + Ammonia (R00256, EC 3.5.1.2, 6.3.5.5). Catalysed by carbamoyl-phosphate synthase large subunit: carB; carbamoyl-phosphate synthase small subunit: carA; phosphoribosylformylglycinamidine synthase subunit PurQ / glutaminase: purQ.
- 2-Oxoglutarate <=> L-Glutamate. L-Glutamate + NAD+ + H2O <=> 2-Oxoglutarate + Ammonia + NADH + H+ (R00243, EC 1.4.1.3). Catalysed by glutamate dehydrogenase (NAD(P)+): J0X27_13505, J0X27_16940.
- 2-Hydroxy-3-oxopropanoate <=> 2-Dehydro-3-deoxy-D-glucarate. 2-Hydroxy-3-oxopropanoate + Pyruvate <=> 2-Dehydro-3-deoxy-D-glucarate (R03277, EC 4.1.2.20). Catalysed by 2-dehydro-3-deoxyglucarate aldolase: J0X27_15940.
- Glyoxylate <=> (4R)-4-Hydroxy-2-oxoglutarate. (4R)-4-Hydroxy-2-oxoglutarate <=> Pyruvate + Glyoxylate (R00471, EC 4.1.3.16). Catalysed by 4-hydroxy-2-oxoglutarate aldolase: J0X27_13620.
- (4R)-4-Hydroxy-2-oxoglutarate <=> L-erythro-4-Hydroxyglutamate. L-erythro-4-Hydroxyglutamate + 2-Oxoglutarate <=> (4R)-4-Hydroxy-2-oxoglutarate + L-Glutamate (R05052, EC 2.6.1.1). Catalysed by aspartate aminotransferase: J0X27_01190, J0X27_03505.
- L-Serine + Glyoxylate <=> Glycine + Hydroxypyruvate. L-Serine + Pyruvate <=> Hydroxypyruvate + L-Alanine (R00585, EC 2.6.1.51). Catalysed by alanine-glyoxylate transaminase / serine-glyoxylate transaminase / serine-pyruvate transaminase: J0X27_00870.
- Glycine <=> L-Threonine. L-Threonine <=> Glycine + Acetaldehyde (R00751, EC 4.1.2.48). Catalysed by threonine aldolase: J0X27_10965.
- Ammonia <=> Hydroxylamine. Ammonia + NAD+ + H2O <=> Hydroxylamine + NADH + H+ (R00143, EC 1.7.99.1). Catalysed by nitrite reductase (NO-forming) / hydroxylamine reductase: J0X27_15610.
- (S)-Lactate <=> Acetate. (S)-Lactate + Oxygen <=> Acetate + CO2 + H2O (R00319, EC 1.13.12.4). Catalysed by lactate 2-monooxygenase: J0X27_01030.
- Acetate <=> Acetyl-CoA. ATP + Acetate + CoA <=> ADP + Acetyl-CoA + Orthophosphate (R00229, EC 6.2.1.13). Catalysed by acetate---CoA ligase (ADP-forming): J0X27_15750.
- Acetate <=> Acetyl adenylate. ATP + Acetate <=> Diphosphate + Acetyl adenylate (R00316, EC 6.2.1.1). Catalysed by acetyl-CoA synthetase: J0X27_01045, J0X27_01440, acs.
- Acetyl adenylate <=> Acetyl-CoA. Acetyl adenylate + CoA <=> AMP + Acetyl-CoA (R00236, EC 6.2.1.1). Catalysed by acetyl-CoA synthetase: J0X27_01045, J0X27_01440, acs.
- Acetaldehyde <=> Acetate. Acetaldehyde + NAD+ + H2O <=> Acetate + NADH + H+ (R00710, EC 1.2.1.3). Catalysed by aldehyde dehydrogenase (NAD+): J0X27_00170, J0X27_08345, J0X27_08370, J0X27_08495, J0X27_15135.
- alpha-D-Ribose 1,2-cyclic phosphate 5-phosphate <=> D-Ribose 1,5-bisphosphate. alpha-D-Ribose 1,2-cyclic phosphate 5-phosphate + H2O <=> D-Ribose 1,5-bisphosphate (R10205, EC 3.1.4.55). Catalysed by phosphoribosyl 1,2-cyclic phosphate phosphodiesterase: J0X27_07255.
- Pyruvate <=> (R)-Lactate. (R)-Lactate + 2 Ferricytochrome c <=> Pyruvate + 2 Ferrocytochrome c + 2 H+ (R00197, EC 1.1.2.4). Catalysed by D-lactate dehydrogenase (cytochrome): J0X27_03195.
- Acetyl phosphate <=> Acetate. Acetyl phosphate + H2O <=> Acetate + Orthophosphate (R00317, EC 3.6.1.7). Catalysed by acylphosphatase: J0X27_02015.
- L-Cysteate <=> 3-Sulfopyruvate. L-Cysteate + 2-Oxoglutarate <=> 3-Sulfopyruvate + L-Glutamate (R02433, EC 2.6.1.1). Catalysed by aspartate aminotransferase: J0X27_01190, J0X27_03505.
- Pyruvate <=> Mercaptopyruvate. Mercaptopyruvate + Thioredoxin <=> Hydrogen sulfide + Pyruvate + Thioredoxin disulfide (R03105, EC 2.8.1.2). Catalysed by thiosulfate/3-mercaptopyruvate sulfurtransferase: J0X27_07615, J0X27_07620.
- 3-Sulfinylpyruvate <=> 3-Sulfino-L-alanine. 3-Sulfino-L-alanine + 2-Oxoglutarate <=> 3-Sulfinylpyruvate + L-Glutamate (R02619, EC 2.6.1.1). Catalysed by aspartate aminotransferase: J0X27_01190, J0X27_03505.
- Mercaptopyruvate <=> L-Cysteine. L-Cysteine + 2-Oxoglutarate <=> Mercaptopyruvate + Glutamate (R00896, EC 2.6.1.1). Catalysed by aspartate aminotransferase: J0X27_01190, J0X27_03505.
- Phosphoenolpyruvate <=> Pyruvate. Nucleoside triphosphate + Pyruvate <=> NDP + Phosphoenolpyruvate (R02320, EC 2.7.1.40). Catalysed by pyruvate kinase: pyk.
- Phosphoenolpyruvate <=> Enolpyruvoyl-2-diphospho-5'-guanosine. Phosphoenolpyruvate + GTP <=> Enolpyruvoyl-2-diphospho-5'-guanosine + Diphosphate (R12646, EC 2.7.7.105). Catalysed by 2-phospho-L-lactate/phosphoenolpyruvate guanylyltransferase: cofC.
- Enolpyruvoyl-2-diphospho-5'-guanosine <=> Dehydro coenzyme F420-0. Enolpyruvoyl-2-diphospho-5'-guanosine + 7,8-Didemethyl-8-hydroxy-5-deazariboflavin <=> GMP + Dehydro coenzyme F420-0 (R12648, EC 2.7.8.28). Catalysed by LPPG:FO 2-phospho-L-lactate transferase: J0X27_01635.
- Oxaloacetate <=> L-Aspartate. L-Aspartate + H2O + Oxygen <=> Oxaloacetate + Ammonia + Hydrogen peroxide (R00357, EC 1.4.3.16). Catalysed by L-aspartate oxidase: J0X27_10465.
- L-Threonine O-3-phosphate <=> D-1-Aminopropan-2-ol O-phosphate. L-Threonine O-3-phosphate <=> D-1-Aminopropan-2-ol O-phosphate + CO2 (R06530, EC 4.1.1.81). Catalysed by threonine-phosphate decarboxylase: J0X27_15050.
- 2-Oxoglutarate <=> Succinyl-CoA. 2-Oxoglutarate + CoA + NAD+ <=> Succinyl-CoA + CO2 + NADH + H+ (R08549, EC 1.2.1.105). Catalysed by dihydrolipoyl dehydrogenase: lpdA.
- D-Glutamate <=> D-Glutamine. D-Glutamine + H2O <=> D-Glutamate + Ammonia (R01579, EC 3.5.1.2). Catalysed by phosphoribosylformylglycinamidine synthase subunit PurQ / glutaminase: purQ.
- trans,trans-Farnesyl diphosphate <=> Squalene. 2 trans,trans-Farnesyl diphosphate + NADPH + H+ <=> Squalene + 2 Diphosphate + NADP+ (R06223, EC 2.5.1.21). Catalysed by farnesyl-diphosphate farnesyltransferase: J0X27_16985.
- 5'-Methylthioadenosine <=> 5'-S-Methyl-5'-thioinosine. 5'-Methylthioadenosine + H2O <=> 5'-S-Methyl-5'-thioinosine + Ammonia (R09660, EC 3.5.4.31). Catalysed by 5-methylthioadenosine/S-adenosylhomocysteine deaminase: J0X27_09820.
- 2-Hydroxy-6-oxoocta-2,4,7-trienoate <=> 3-Vinylcatechol. 3-Vinylcatechol + Oxygen <=> 2-Hydroxy-6-oxoocta-2,4,7-trienoate (R05404, EC 1.13.11.2). Catalysed by catechol 2,3-dioxygenase: J0X27_00010.
- 2-Methylpropanoyl-CoA <=> 2-Methylprop-2-enoyl-CoA. 2-Methylpropanoyl-CoA + Acceptor <=> 2-Methylprop-2-enoyl-CoA + Reduced acceptor (R02661, EC 1.3.8.7). Catalysed by acyl-CoA dehydrogenase: J0X27_08160, J0X27_08180, J0X27_08270, J0X27_15280.
- (S)-Methylmalonate semialdehyde <=> Methylmalonate. (S)-Methylmalonate semialdehyde + NAD+ + H2O <=> Methylmalonate + NADH + H+ (R03869, EC 1.2.1.3). Catalysed by aldehyde dehydrogenase (NAD+): J0X27_00170, J0X27_08345, J0X27_08370, J0X27_08495, J0X27_15135.
- 2-Phenylacetamide <=> Phenylacetic acid. 2-Phenylacetamide + H2O <=> Phenylacetic acid + Ammonia (R02540, EC 3.5.1.4). Catalysed by amidase: J0X27_17215.
- L-Phenylalanine <=> 2-Phenylacetamide. L-Phenylalanine + Oxygen <=> 2-Phenylacetamide + CO2 (R00698, EC 1.11.1.21). Catalysed by catalase-peroxidase: katG (J0X27_03695).
- 4-Coumaryl alcohol <=> p-Hydroxyphenyl lignin (R04007, EC 1.11.1.21). Catalysed by catalase-peroxidase: katG.
- Coniferyl alcohol <=> Guaiacyl lignin (R02596, EC 1.11.1.21). Catalysed by catalase-peroxidase: katG.
- Sinapyl alcohol <=> Syringyl lignin (R03919, EC 1.11.1.21). Catalysed by catalase-peroxidase: katG.
- Itaconate <=> Itaconyl-CoA. ATP + Itaconate + CoA <=> ADP + Orthophosphate + Itaconyl-CoA (R02404, EC 6.2.1.5). Catalysed by succinyl-CoA synthetase alpha subunit: sucD; succinyl-CoA synthetase beta subunit: sucC.
- Glycerone phosphate <=> Methylglyoxal. Glycerone phosphate <=> Methylglyoxal + Orthophosphate (R01016, EC 4.2.3.3). Catalysed by methylglyoxal synthase: J0X27_04835.
- 6-Deoxy-5-ketofructose 1-phosphate <=> 2-Amino-3,7-dideoxy-D-threo-hept-6-ulosonic acid. L-Aspartate 4-semialdehyde + 6-Deoxy-5-ketofructose 1-phosphate <=> 2-Amino-3,7-dideoxy-D-threo-hept-6-ulosonic acid + Hydroxypyruvaldehyde phosphate (R08568, EC 2.2.1.10). Catalysed by fructose-bisphosphate aldolase / 2-amino-3,7-dideoxy-D-threo-hept-6-ulosonate synthase: J0X27_10770.
- 2-Amino-3,7-dideoxy-D-threo-hept-6-ulosonic acid <=> 3-Dehydroquinate. 2-Amino-3,7-dideoxy-D-threo-hept-6-ulosonic acid + H2O + NAD+ <=> 3-Dehydroquinate + Ammonia + NADH + H+ (R08569, EC 1.4.1.24). Catalysed by 3-dehydroquinate synthase II: J0X27_10805.
- GDP <=> GTP. GTP + Pyruvate <=> GDP + Phosphoenolpyruvate (R00430, EC 2.7.1.40). Catalysed by pyruvate kinase: pyk.
- GTP <=> 3',5'-Cyclic GMP. GTP <=> 3',5'-Cyclic GMP + Diphosphate (R00434, EC 4.6.1.1). Catalysed by adenylate cyclase, class 2: cyaB (J0X27_15695).
- Xanthosine 5'-phosphate <=> Xanthosine. Xanthosine 5'-phosphate + H2O <=> Xanthosine + Orthophosphate (R02719, EC 3.1.3.5). Catalysed by 5'/3'-nucleotidase: surE.
- dGTP <=> dGMP. dGTP + H2O <=> dGMP + Diphosphate (R01855, EC 3.6.1.-). Catalysed by XTP/dITP diphosphohydrolase: J0X27_13640.
- Deoxyguanosine <=> dGMP. dGMP + H2O <=> Deoxyguanosine + Orthophosphate (R01968, EC 3.1.3.5). Catalysed by 5'/3'-nucleotidase: surE.
- GTP <=> 2-Amino-5-formylamino-6-(5-phospho-D-ribosylamino)pyrimidin-4(3H)-one. GTP + 3 H2O <=> 2-Amino-5-formylamino-6-(5-phospho-D-ribosylamino)pyrimidin-4(3H)-one + 2 Orthophosphate (R07306, EC 3.5.4.29). Catalysed by GTP cyclohydrolase IIa: J0X27_02160.
- GTP <=> 7,8-Dihydroneopterin 2',3'-cyclic phosphate. GTP + H2O <=> 7,8-Dihydroneopterin 2',3'-cyclic phosphate + Formate + Diphosphate (R10348, EC 3.5.4.39). Catalysed by GTP cyclohydrolase IV: J0X27_09350.
- Dihydrofolate <=> Folate. Dihydrofolate + NAD+ <=> Folate + NADH + H+ (R02235, EC 1.5.1.3). Catalysed by dihydrofolate reductase: J0X27_02630.
- Folate <=> Tetrahydrofolate. Tetrahydrofolate + 2 NAD+ <=> Folate + 2 NADH + 2 H+ (R00937, EC 1.5.1.3). Catalysed by dihydrofolate reductase: J0X27_02630.
- Tetrahydrofolate <=> 10-Formyltetrahydrofolate. 10-Formyltetrahydrofolate + H2O <=> Formate + Tetrahydrofolate (R00944, EC 3.5.1.10). Catalysed by formyltetrahydrofolate deformylase: J0X27_03130.
- Folinic acid <=> 5,10-Methenyltetrahydrofolate. ATP + Folinic acid + H+ <=> ADP + Orthophosphate + 5,10-Methenyltetrahydrofolate (R02301, EC 6.3.3.2). Catalysed by 5-formyltetrahydrofolate cyclo-ligase: J0X27_06675.
- Tetrahydrofolate <=> 5,10-Methenyltetrahydrofolate. 5'-Phosphoribosylglycinamide + 5,10-Methenyltetrahydrofolate + H2O <=> 5'-Phosphoribosyl-N-formylglycinamide + Tetrahydrofolate (R04326, EC 2.1.2.2). Catalysed by phosphoribosylglycinamide/phosphoribosylaminoimidazolecarboxamide formyltransferase: purH.
- Folate <=> Tetrahydrofolate. Tetrahydrofolate + 2 NADP+ <=> Folate + 2 NADPH + 2 H+ (R00940, EC 1.5.1.3). Catalysed by dihydrofolate reductase: J0X27_02630.
- Dihydrofolate <=> Folate. Dihydrofolate + NADP+ <=> Folate + NADPH + H+ (R02236, EC 1.5.1.3). Catalysed by dihydrofolate reductase: J0X27_02630.
- L-Methionine <=> Methanethiol. O-Acetyl-L-homoserine + Methanethiol <=> L-Methionine + Acetate (R00651, EC 2.5.1.49). Catalysed by O-acetylhomoserine (thiol)-lyase: J0X27_09640, J0X27_17340.
- Thiosulfate <=> Sulfite. Thiosulfate + Cyanide ion <=> Sulfite + Thiocyanate (R01931, EC 2.8.1.1). Catalysed by thiosulfate/3-mercaptopyruvate sulfurtransferase: J0X27_07615, J0X27_07620.
- Adenylyl sulfate <=> P1,P4-Bis(5'-adenosyl)tetraphosphate. Adenylyl sulfate + ATP <=> Sulfate + P1,P4-Bis(5'-adenosyl)tetraphosphate (R01618, EC 2.7.7.53). Catalysed by ATP adenylyltransferase: J0X27_09955.
- AMP <=> Adenine. AMP + Diphosphate <=> Adenine + 5-Phospho-alpha-D-ribose 1-diphosphate (R00190, EC 2.4.2.7). Catalysed by adenine phosphoribosyltransferase: J0X27_04005, J0X27_06350.
- P1,P4-Bis(5'-adenosyl)tetraphosphate <=> ADP. ADP + ATP <=> Orthophosphate + P1,P4-Bis(5'-adenosyl)tetraphosphate (R00126, EC 2.7.7.53). Catalysed by ATP adenylyltransferase: J0X27_09955.
- ATP <=> 3',5'-Cyclic AMP. ATP <=> 3',5'-Cyclic AMP + Diphosphate (R00089, EC 4.6.1.1). Catalysed by adenylate cyclase, class 2: cyaB.
- dATP <=> dADP. dATP + Pyruvate <=> dADP + Phosphoenolpyruvate (R01138, EC 2.7.1.40). Catalysed by pyruvate kinase: pyk.
- dADP <=> dAMP. ATP + dAMP <=> ADP + dADP (R01547, EC 2.7.4.3). Catalysed by adenylate kinase: J0X27_04570; adenylate kinase: J0X27_01595.
- dAMP <=> Deoxyadenosine. dAMP + H2O <=> Deoxyadenosine + Orthophosphate (R02088, EC 3.1.3.5). Catalysed by 5'/3'-nucleotidase: surE.
- Cob(I)yrinate a,c diamide <=> Adenosyl cobyrinate a,c diamide. Cob(I)yrinate a,c diamide + ATP <=> Adenosyl cobyrinate a,c diamide + Triphosphate (R05220, EC 2.5.1.17). Catalysed by cob(I)alamin adenosyltransferase: J0X27_00080; cob(I)alamin adenosyltransferase: J0X27_01700.
- 1-(5'-Phosphoribosyl)-5-amino-4-imidazolecarboxamide <=> 5-Amino-4-imidazolecarboxyamide. 1-(5'-Phosphoribosyl)-5-amino-4-imidazolecarboxamide + Diphosphate <=> 5-Amino-4-imidazolecarboxyamide + 5-Phospho-alpha-D-ribose 1-diphosphate (R04378, EC 2.4.2.7). Catalysed by adenine phosphoribosyltransferase: J0X27_04005, J0X27_06350.
- Hypoxanthine <=> Adenine. Adenine + H2O <=> Hypoxanthine + Ammonia (R01244, EC 3.5.4.2). Catalysed by adenine deaminase: J0X27_17510.
- 3-Methyl-2-oxobutanoic acid <=> [Dihydrolipoyllysine-residue (2-methylpropanoyl)transferase] S-(2-methylpropanoyl)dihydrolipoyllysine. 3-Methyl-2-oxobutanoic acid + Enzyme N6-(lipoyl)lysine <=> [Dihydrolipoyllysine-residue (2-methylpropanoyl)transferase] S-(2-methylpropanoyl)dihydrolipoyllysine + CO2 (R01701, EC 1.2.4.4). Catalysed by 2-oxoisovalerate dehydrogenase E1 component: pdhA.
- 2-Oxobutanoate <=> Propanoyl-CoA. 2 Oxidized ferredoxin + 2-Oxobutanoate + CoA <=> 2 Reduced ferredoxin + Propanoyl-CoA + CO2 + 2 H+ (R01199, EC 1.2.7.1). Catalysed by pyruvate ferredoxin oxidoreductase alpha subunit: J0X27_15455; pyruvate ferredoxin oxidoreductase beta subunit: J0X27_15460.
- 2-Oxobutanoate <=> 2-(alpha-Hydroxypropyl)thiamine diphosphate. 2-Oxobutanoate + Thiamin diphosphate <=> 2-(alpha-Hydroxypropyl)thiamine diphosphate + CO2 (R10996, EC 1.2.4.4). Catalysed by 2-oxoisovalerate dehydrogenase E1 component: pdhA.
- 2-(alpha-Hydroxypropyl)thiamine diphosphate <=> Enzyme N6-(S-propyldihydrolipoyl)lysine. 2-(alpha-Hydroxypropyl)thiamine diphosphate + Enzyme N6-(lipoyl)lysine <=> Enzyme N6-(S-propyldihydrolipoyl)lysine + Thiamin diphosphate (R10997, EC 1.2.4.4). Catalysed by 2-oxoisovalerate dehydrogenase E1 component: pdhA.
- (S)-3-Methyl-2-oxopentanoic acid <=> [Dihydrolipoyllysine-residue (2-methylpropanoyl)transferase] S-(2-methylbutanoyl)dihydrolipoyllysine. (S)-3-Methyl-2-oxopentanoic acid + Enzyme N6-(lipoyl)lysine <=> [Dihydrolipoyllysine-residue (2-methylpropanoyl)transferase] S-(2-methylbutanoyl)dihydrolipoyllysine + CO2 (R04225, EC 1.2.4.4). Catalysed by 2-oxoisovalerate dehydrogenase E1 component: pdhA.
- D-Fructose <=> D-Fructose 6-phosphate. ATP + D-Fructose <=> ADP + D-Fructose 6-phosphate (R00760, EC 2.7.1.4). Catalysed by fructokinase: J0X27_15785.
- D-Fructose 1-phosphate <=> Glycerone phosphate. D-Fructose 1-phosphate <=> Glycerone phosphate + D-Glyceraldehyde (R02568, EC 4.1.2.13). Catalysed by fructose-bisphosphate aldolase, class I: J0X27_16485; fructose-bisphosphate aldolase / 2-amino-3,7-dideoxy-D-threo-hept-6-ulosonate synthase: J0X27_10770.
- beta-D-Glucose <=> beta-D-Glucose 6-phosphate. ATP + beta-D-Glucose <=> ADP + beta-D-Glucose 6-phosphate (R01600, EC 2.7.1.2). Catalysed by glucokinase: J0X27_13290.
- CMP <=> Cytidine. CMP + H2O <=> Cytidine + Orthophosphate (R00511, EC 3.1.3.5). Catalysed by 5'/3'-nucleotidase: surE.
